Starch and sucrose metabolism in [Firmicutes] bacterium CAG:321 (metagenomic species pangenome msp_0512)
Subsystem of Gut microbiome atlas model msp_0512, a genome-scale metabolic model of [Firmicutes] bacterium CAG:321 (metagenomic species pangenome msp_0512). It holds 6 reactions.
The model file names no subsystems; reactions are grouped by the subsystem or pathway that their identifiers have in BiGG, VMH, KEGG or MetaCyc, so a group may be only a fragment of its pathway.

reaction | equation | compartment | EC | gene rule | PMID
rxn00020: beta-D-Glucoside glucohydrolase | H2O + CELB -> 2 beta-D-Glucose | cytosol | 3.2.1.21 | - | -
rxn00022: alpha-D-Glucoside glucohydrolase | H2O + Maltose -> 2 D-Glucose | cytosol | 3.2.1.20 | - | -
rxn00222: 1,4-beta-D-Glucan glucohydrolase | H2O + CELB -> 2 D-Glucose | cytosol | 3.2.1.74, 3.2.1.21 | - | -
rxn00695: ATP:alpha-D-glucose-1-phosphate adenyltransferase | ATP + Glucose-1-phosphate <-> PPi + ADPglucose | cytosol | 2.7.7.27 | - | -
rxn01967: beta-D-Glucose 1-phosphate 1,6-phosphomutase | beta-D-Glucose 1-phosphate <-> beta-D-Glucose 6-phosphate | cytosol | 5.4.2.6 | - | -
rxn06403: D-Glucoside glucohydrolase | H2O + D-Glucoside -> D-Glucose + ROH | cytosol | 3.2.1.21 | - | -